vh2_transposed_filled_constrained (YahyaFarooqi/AntiGEM): Cell Envelope Biosynthesis
Organism: Bacillus subtilis subsp. subtilis str. 168
17 reactions and 18 genes.
The model file names no subsystems; reactions are grouped by the subsystem or pathway that their identifiers have in BiGG, VMH, KEGG or MetaCyc, so a group may be only a fragment of its pathway.

1. D-alanine-D-alanine ligase (reversible) (ALAALAr), EC 6.3.2.4
   2 D-Alanine + ATP <=> ADP + D-Alanyl-D-alanine + H+ + Phosphate  (cytosol)
   Genes: ddlA

2. UDP-N-acetylmuramoyl-L-alanyl-D-glutamyl-meso-2,6-diaminopimeloyl-D-alanyl-D-alanine synthetase (UGMDDS), EC 6.3.2.10
   D-Alanyl-D-alanine + ATP + UDP-N-acetylmuramoyl-L-alanyl-D-gamma-glutamyl-meso-2,6-diaminopimelate => ADP + H+ + Phosphate + UDP-N-acetylmuramoyl-L-alanyl-D-glutamyl-meso-2,6-diaminopimeloyl-D-alanyl-D-alanine  (cytosol)
   Genes: murF

3. Phospho-N-acetylmuramoyl-pentapeptide-transferase (meso-2,6-diaminopimelate) (PAPPT3), EC 2.7.8.13
   Undecaprenyl phosphate + UDP-N-acetylmuramoyl-L-alanyl-D-glutamyl-meso-2,6-diaminopimeloyl-D-alanyl-D-alanine => Undecaprenyl-diphospho-N-acetylmuramoyl-L-alanyl-D-glutamyl-meso-2,6-diaminopimeloyl-D-alanyl-D-alanine + UMP  (cytosol)
   Genes: mraY

4. UDP-N-acetylglucosamine-N-acetylmuramyl-(pentapeptide)pyrophosphoryl-undecaprenol N-acetylglucosamine transferase (UAGPT3), EC 2.4.1.227
   UDP-N-acetyl-D-glucosamine + Undecaprenyl-diphospho-N-acetylmuramoyl-L-alanyl-D-glutamyl-meso-2,6-diaminopimeloyl-D-alanyl-D-alanine => H+ + Undecaprenyl-diphospho-N-acetylmuramoyl-(N-acetylglucosamine)-L-ala-D-glu-meso-2,6-diaminopimeloyl-D-ala-D-ala + UDP  (cytosol)
   Genes: murG

5. Glucosamine-1-phosphate N-acetyltransferase (G1PACT), EC 2.3.1.4, 2.3.1.157
   Acetyl-CoA + D-Glucosamine 1-phosphate <=> N-Acetyl-D-glucosamine 1-phosphate + CoA + H+  (cytosol)
   Genes: glmU

6. UDP-N-acetylglucosamine diphosphorylase (UAGDP), EC 2.7.7.23
   N-Acetyl-D-glucosamine 1-phosphate + H+ + UTP <=> Diphosphate + UDP-N-acetyl-D-glucosamine  (cytosol)
   Genes: glmU

7. UDP-N-acetylglucosamine 2-epimerase (UAG2E), EC 5.1.3.14
   UDP-N-acetyl-D-glucosamine <=> UDP-N-acetyl-D-mannosamine  (cytosol)
   Genes: mnaA

8. UDP-N-acetylglucosamine 1-carboxyvinyltransferase (UAGCVT), EC 2.5.1.7
   Phosphoenolpyruvate + UDP-N-acetyl-D-glucosamine => Phosphate + UDP-N-acetyl-3-O-(1-carboxyvinyl)-D-glucosamine  (cytosol)
   Genes: murAA or murAB

9. UDP-N-acetylenolpyruvoylglucosamine reductase (UAPGR), EC 1.3.1.98
   H+ + NADPH + UDP-N-acetyl-3-O-(1-carboxyvinyl)-D-glucosamine => NADP+ + UDP-N-acetylmuramate  (cytosol)
   Genes: murB

10. UDP-N-acetylmuramoyl-L-alanine synthetase (UAMAS), EC 6.3.2.8
   L-Alanine + ATP + UDP-N-acetylmuramate => ADP + H+ + Phosphate + UDP-N-acetylmuramoyl-L-alanine  (cytosol)
   Genes: murC

11. UDP-N-acetylmuramoyl-L-alanyl-D-glutamate synthetase (UAMAGS), EC 6.3.2.9
   ATP + D-Glutamate + UDP-N-acetylmuramoyl-L-alanine => ADP + H+ + Phosphate + UDP-N-acetylmuramoyl-L-alanyl-D-glutamate  (cytosol)
   Genes: murD

12. UDP-N-acetylmuramoyl-L-alanyl-D-glutamyl-meso-2,6-diaminopimelate synthetase (UAAGDS), EC 6.3.2.13
   Meso-2,6-Diaminoheptanedioate + ATP + UDP-N-acetylmuramoyl-L-alanyl-D-glutamate => ADP + H+ + Phosphate + UDP-N-acetylmuramoyl-L-alanyl-D-gamma-glutamyl-meso-2,6-diaminopimelate  (cytosol)
   Genes: murE

13. UTP-glucose-1-phosphate uridylyltransferase (irreversible) (GALUi), EC 2.7.7.9, 2.7.7.64
   D-Glucose 1-phosphate + H+ + UTP <=> Diphosphate + UDPglucose  (cytosol)
   Genes: gtaB

14. Glutamate racemase (GLUR), EC 5.1.1.3
   D-Glutamate <=> L-Glutamate  (cytosol)
   Genes: murI or rcmE

15. Glutamine-fructose-6-phosphate transaminase (GF6PTA), EC 2.6.1.16
   D-Fructose 6-phosphate + L-Glutamine => D-Glucosamine 6-phosphate + L-Glutamate  (cytosol)
   Genes: glmS

16. Phosphoglucosamine mutase (PGAMT), EC 5.4.2.10
   D-Glucosamine 1-phosphate <=> D-Glucosamine 6-phosphate  (cytosol)
   Genes: glmM

17. Undecaprenyl-diphosphatase (UDCPDP)
   H2O + Undecaprenyl diphosphate => H+ + Phosphate + Undecaprenyl phosphate  (cytosol)
   Genes: uppP

Genes: ddlA, glmU, gtaB, murI, rcmE, glmS, murE, mnaA, murG, murAA, murAB, murD, murC, murB, uppP, murF, mraY, glmM